# Cardiolipin Biosynthesis CL(10:0/15:0/15:0/16:0) (SMP0177804, PW179496)

Organism: Homo sapiens
Category: Metabolic

## Description
Cardiolipin (CL) is an important component of the inner mitochondrial membrane where it constitutes about 20% of the total lipid composition. It is essential for the optimal function of numerous enzymes that are involved in mitochondrial energy metabolism (Wikipedia). Cardiolipin biosynthesis occurs mainly in the mitochondria, but there also exists an alternative synthesis route for CDP-diacylglycerol that takes place in the endoplasmic reticulum. This second route may supplement this pathway. All membrane-localized enzymes are coloured dark green in the image. First, dihydroxyacetone phosphate (or glycerone phosphate) from glycolysis is used by the cytosolic enzyme glycerol-3-phosphate dehydrogenase [NAD(+)] to synthesize sn-glycerol 3-phosphate. Second, the mitochondrial outer membrane enzyme glycerol-3-phosphate acyltransferase esterifies an acyl-group to the sn-1 position of sn-glycerol 3-phosphate to form 1-acyl-sn-glycerol 3-phosphate (lysophosphatidic acid or LPA). Third, the enzyme 1-acyl-sn-glycerol-3-phosphate acyltransferase converts LPA into phosphatidic acid (PA or 1,2-diacyl-sn-glycerol 3-phosphate) by esterifying an acyl-group to the sn-2 position of the glycerol backbone. PA is then transferred to the inner mitochondrial membrane to continue cardiolipin synthesis. Fourth, magnesium-dependent phosphatidate cytidylyltransferase catalyzes the conversion of PA into CDP-diacylglycerol. Fifth, CDP-diacylglycerol--glycerol-3-phosphate 3-phosphatidyltransferase synthesizes phosphatidylglycerophosphate (PGP). Sixth, phosphatidylglycerophosphatase and protein-tyrosine phosphatase dephosphorylates PGP to form phosphatidylglycerol (PG). Last, cardiolipin synthase catalyzes the synthesis of cardiolipin by transferring a phosphatidyl group from a second CDP-diacylglycerol to PG. It requires a divalent metal cation cofactor.

## Reactions among these elements
1. Dihydroxyacetone phosphate + NADH => Glycerol 3-phosphate + NAD; catalysed by Glycerol-3-phosphate dehydrogenase [NAD(+)], cytoplasmic (GPD1)
2. Decanoyl-CoA + Glycerol 3-phosphate => Coenzyme A + LysoPA(10:0/0:0); catalysed by Glycerol-3-phosphate acyltransferase (GPAM), glycerol-3-phosphate acyltransferase
3. LysoPA(10:0/0:0) + Pentadecanoyl-CoA => Coenzyme A + PA(10:0/15:0); catalysed by 1-Acyl-sn-glycerol-3-phosphate acyltransferase epsilon

## Proteins
Glycerol-3-phosphate dehydrogenase [NAD(+)], cytoplasmic (GPD1, P21695); 1-Acyl-sn-glycerol-3-phosphate acyltransferase epsilon (AGPAT5, Q9NUQ2); Phosphatidate cytidylyltransferase 2 (CDS2, O95674); CDP-diacylglycerol--glycerol-3-phosphate 3-phosphatidyltransferase, mitochondrial (PGS1, Q32NB8); Phosphatidylglycerophosphatase and protein-tyrosine phosphatase 1 (PTPMT1, Q8WUK0); Cardiolipin synthase (CRLS1, Q9UJA2); Glycerol-3-phosphate acyltransferase

## Genes in the diagram
GPAM

## Metabolites
CDP-DG(10:0/15:0); CDP-DG(15:0/16:0); Coenzyme A; Cytidine monophosphate; Cytidine triphosphate; Decanoyl-CoA; Dihydroxyacetone phosphate; Glycerol 3-phosphate; Hydrogen Ion; LysoPA(10:0/0:0); NAD; NADH; PA(10:0/15:0); Pentadecanoyl-CoA; PG(16:0/16:0); PGP(10:0/15:0); Phosphate; Pyrophosphate; Water

## References
PMID 16678169, PMID 21173190, PMID 22409430, PMID 18238778, PMID 24549054, PMID 7772607, PMID 14702039, PMID 17974005